# Fatty acid degradation - Prochlorococcus marinus MIT 9313
KEGG pathway pmt00071
Organism: Prochlorococcus marinus MIT 9313 (Prokaryotes > Bacteria > Cyanobacteriota > Prochlorococcus)
Genes are placed on KEGG's reference pathway by orthology. The organism may not use every step.
Class: Metabolism > Lipid metabolism

[Reactions]
  Hexadecanoic acid <=> Palmitoyl-CoA. ATP + Hexadecanoic acid + CoA <=> AMP + Palmitoyl-CoA + Diphosphate (R01280, EC 6.2.1.3). Catalysed by long-chain-fatty-acid---CoA ligase: PMT_0215.
  Aldehyde <=> Fatty acid. Aldehyde + NAD+ + H2O <=> Fatty acid + NADH + H+ (R00631, EC 1.2.1.3). Catalysed by aldehyde dehydrogenase (NAD+): PMT_0191.

[Modules complete in this genome]
  beta-Oxidation, acyl-CoA synthesis (M00086)
